One subsystem of 512314.0 (lanl/friendlyNets), a genome-scale metabolic model of uncultured Roseburia sp.: 16 reactions and 14 genes.
The model file names no subsystems; reactions are grouped by the subsystem or pathway that their identifiers have in BiGG, VMH, KEGG or MetaCyc, so a group may be only a fragment of its pathway.

- 2-Oxoglutarate + N-Acetylornithine ⇌ 2-Acetamido-5-oxopentanoate + L-Glutamate in the cytosol. N2-Acetyl-L-ornithine:2-oxoglutarate aminotransferase (EC 2.6.1.11), encoded by SCJ18763.1.
- L-Glutamate + ATP → L-Glutamyl 5-phosphate + ADP in the cytosol. ATP:L-glutamate 5-phosphotransferase (EC 2.7.2.11), encoded by SCI25180.1.
- NADPH + H+ + L-Glutamyl 5-phosphate → L-Glutamate5-semialdehyde + NADP + Phosphate in the cytosol. L-glutamate-5-semialdehyde:NADP+ 5-oxidoreductase (phosphorylating) (EC 1.2.1.41), encoded by SCI25114.1.
- L-Glutamate5-semialdehyde → H2O + H+ + 1-Pyrroline-5-carboxylate in the cytosol. L-glutamate 5-semialdehyde dehydratase (spontaneous), no gene assigned.
- NADP + L-Proline ⇌ 1-Pyrroline-5-carboxylate + NADPH + 2 H+ in the cytosol. L-Proline:NADP+ 5-oxidoreductase (EC 1.5.1.2), encoded by SCI74655.1 or SCI69360.1.
- NAD + L-Proline ⇌ NADH + 2 H+ + 1-Pyrroline-5-carboxylate in the cytosol. L-Proline:NAD+ 5-oxidoreductase (EC 1.5.1.2), encoded by SCI74655.1 or SCI69360.1.
- Acetyl-CoA + L-Glutamate → N-Acetyl-L-glutamate + CoA + H+ in the cytosol. Acetyl-CoA:L-glutamate N-acetyltransferase (EC 2.3.1.1), encoded by SCI16238.1.
- N-Acetylornithine + L-Glutamate ⇌ Ornithine + N-Acetyl-L-glutamate in the cytosol. N2-Acetyl-L-ornithine:L-glutamate N-acetyltransferase (EC 2.3.1.35), encoded by SCI16238.1.
- Ornithine + Carbamoylphosphate → Phosphate + H+ + Citrulline in the cytosol. Carbamoyl-phosphate:L-ornithine carbamoyltransferase (EC 2.1.3.3), encoded by SCI50377.1.
- ATP + N-Acetyl-L-glutamate ⇌ n-acetylglutamyl-phosphate + ADP in the cytosol. ATP:N-acetyl-L-glutamate 5-phosphotransferase (EC 2.7.2.8), encoded by SCJ18802.1.
- NADPH + H+ + n-acetylglutamyl-phosphate → NADP + Phosphate + 2-Acetamido-5-oxopentanoate in the cytosol. N-acetyl-L-glutamate-5-semialdehyde:NADP+ 5-oxidoreductase (phosphrylating) (EC 1.2.1.38), encoded by SCJ18878.1.
- 4-Guanidinobutanamide + H2O → 4-Guanidinobutanoate + NH3 in the cytosol. 4-Guanidinobutanamide amidohydrolase (EC 3.5.1.4), encoded by SCI83978.1.
- H2O + 4-Guanidinobutanoate ⇌ Urea + GABA in the cytosol. 4-Guanidinobutanoate amidinohydrolase (EC 3.5.3.7), encoded by SCI09087.1.
- 4-Aminobutanal + H2O + NADP → NADPH + 2 H+ + GABA in the cytosol. 4-Aminobutyraldehyde:NAD+ oxidoreductase (EC 1.2.1.3), encoded by SCI54006.1.
- H2O + NAD + 4-Aminobutanal → NADH + 2 H+ + GABA in the cytosol. 4-aminobutanal:NAD+ 1-oxidoreductase (EC 1.2.1.-, 1.2.1.19, 1.2.1.3), encoded by SCI54006.1.
- Allophanate + H2O + 3 H+ → 2 CO2 + 2 NH3 in the cytosol. Urea-1-carboxylate amidohydrolase (EC 3.5.1.54), encoded by SCI19144.1 and SCI19172.1.

Genes: SCI25180.1, SCI16238.1, SCJ18763.1, SCI83978.1, SCI09087.1, SCJ18802.1, SCI74655.1, SCI69360.1, SCI54006.1, SCI25114.1, SCJ18878.1, SCI19144.1, SCI19172.1, SCI50377.1

Subsystem: Arginine and proline metabolism